Lysine degradation in Truepera radiovictrix (strain DSM 17093 / CIP 108686 / LMG 22925 / RQ-24)
Subsystem of Path2Models BMID000000140672, a genome-scale metabolic model of Truepera radiovictrix (strain DSM 17093 / CIP 108686 / LMG 22925 / RQ-24). It holds 7 reactions and 13 genes.
The model assigns no subsystems; reactions are grouped by the KEGG pathway of their KEGG reaction, so a group may be only a fragment of its pathway. Arrows are two-way because the pipeline did not curate directions.

1. (S)-3-Hydroxybutanoyl-CoA hydro-lyase (MNXR1863_i), EC 4.2.1.-, 4.2.1.116, 4.2.1.17, 4.2.1.55
   H2O + crotonoyl-CoA(4-) <=> (S)-3-hydroxybutanoyl-CoA(4-)  (intracellular)
   Genes: Trad_2740 or MetaCyc_GH4M_1393_MONOMER or MetaCyc_GH4M_1599_MONOMER

2. (S)-3-Hydroxybutanoyl-CoA:NAD+ oxidoreductase (MNXR2899_i), EC 1.1.1.157, 1.1.1.211, 1.1.1.35
   H(+) + NADH(2-) + acetoacetyl-CoA(4-) <=> (S)-3-hydroxybutanoyl-CoA(4-) + NAD(+)  (intracellular)
   Genes: Trad_1406 or Trad_2740 or Trad_1690

3. 4-Trimethylammoniobutanal:NAD+ 1-oxidoreductase (MNXR6959_i), EC 1.2.1.3, 1.2.1.47
   H2O + NAD(+) + 4-trimethylammoniobutanal <=> 2 H(+) + NADH(2-) + 4-(trimethylammonio)butanoate  (intracellular)
   Genes: Trad_0840 or Trad_1538 or Trad_2228

4. Acetyl-CoA:acetyl-CoA C-acetyltransferase (MNXR341_i), EC 2.3.1.16, 2.3.1.9
   CoA + acetoacetyl-CoA(4-) <=> 2 acetyl-CoA(4-)  (intracellular)
   Genes: Trad_1984

5. 2-Oxoadipate:lipoamde 2-oxidoreductase(decarboxylating and acceptor-succinylating) (MNXR48472_i), EC 1.2.4.2
   2 H(+) + 2-oxoadipate(2-) + Enzyme N6-(lipoyl)lysine <=> CO(2) + [Dihydrolipoyllysine-residue succinyltransferase] S-glutaryldihydrolipoyllysine  (intracellular)
   Genes: Trad_0897

6. Glutaryl-CoA:dihydrolipoamide S-succinyltransferase (MNXR15077_i), EC 2.3.1.61
   dihydrolipoylprotein + glutaryl-CoA(5-) <=> CoA + [Dihydrolipoyllysine-residue succinyltransferase] S-glutaryldihydrolipoyllysine  (intracellular)
   Genes: Trad_0898

7. Glutaryl-CoA:(acceptor) 2,3-oxidoreductase (decarboxylating) (MNXR58248_i), EC 1.3.8.6, 1.3.99.7
   CO(2) + crotonoyl-CoA(4-) + a reduced electron-transfer flavoprotein <=> Electron-transferring flavoprotein + glutaryl-CoA(5-)  (intracellular)
   Genes: Trad_0057 or Trad_2950